1008457.3 (emmamglass/ProbioticsAndWomensHealth): Glycine, serine and threonine metabolism
Organism: Myroides injenensis M09-0166
27 reactions and 37 genes.
The model file names no subsystems; reactions are grouped by the subsystem or pathway that their identifiers have in BiGG, VMH, KEGG or MetaCyc, so a group may be only a fragment of its pathway.
Identifiers like spoa:EQM13_09025 are KEGG genes, often of other species, which seem to stand in for this genome's matching genes.

1. L-O-Phosphoserine phosphohydrolase, EC 3.1.3.3
   phosphoserine + H2O => L-Serine + Phosphate  (cytosol)
   Genes: spoa:EQM13_09025 or pcat:Pcatena_05720 or ebv:F0358_15190

2. Tryptophan Synthase, EC 4.2.1.20
   L-Serine + Indoleglycerol phosphate <=> H2O + L-Tryptophan + Glyceraldehyde3-phosphate  (cytosol)
   Genes: myr:MYRA21_1372 or myr:MYRA21_1371 or myr:MYRA21_0258

3. 5,10-Methylenetetrahydrofolate:glycine hydroxymethyltransferase, EC 2.1.2.1
   L-Serine + Tetrahydrofolate <=> H2O + Glycine + 5-10-Methylenetetrahydrofolate  (cytosol)
   Genes: mod:AS202_13060 or aji:C0Z10_10315

4. Acetyl-Coa:Glycine C-Acetyltransferase, EC 2.3.1.29
   Acetyl-CoA + Glycine <=> L-2-Amino-acetoacetate + CoA  (cytosol)
   Genes: myr:MYRA21_2440 or myr:MYRA21_0987

5. L-Threonine:NAD+ oxidoreductase, EC 1.1.1.103
   NAD + L-Threonine <=> NADH + H+ + L-2-Amino-acetoacetate  (cytosol)
   Genes: eol:Emtol_3348

6. Rxn0-5234.M.Chlamyexp.L-Allo-Threonine, EC 4.1.2.48, 4.1.2.49, 4.1.2.5
   L-Allothreonine <=> Glycine + Acetaldehyde  (cytosol)
   Genes: myr:MYRA21_2962 or myr:MYRA21_0005

7. Threonine Aldolase, EC 4.1.2.5
   L-Threonine <=> Glycine + Acetaldehyde  (cytosol)
   Genes: myr:MYRA21_2962 or myr:MYRA21_0005

8. Glycine-Cleavage Complex (Lipoylprotein), Mitochondrial, EC 1.4.4.2
   Glycine + H+ + Lipoylprotein <=> CO2 + S-Aminomethyldihydrolipoylprotein  (cytosol)
   Genes: mod:AS202_02705

9. S-Aminomethyldihydrolipoylprotein:(6S)-Tetrahydrofolate Aminomethyltransferase (Ammonia-Forming), EC 2.1.2.10
   S-Aminomethyldihydrolipoylprotein + Tetrahydrofolate <=> Dihydrolipolprotein + NH3 + 5-10-Methylenetetrahydrofolate  (cytosol)
   Genes: myr:MYRA21_2296

10. dihydrolipoylprotein:NAD+ oxidoreductase, EC 1.8.1.4
   NAD + Dihydrolipolprotein <=> Lipoylprotein + NADH + H+  (cytosol)
   Genes: myr:MYRA21_2968 or myr:MYRA21_1981

11. Cdp-Diacylglycerol:L-Serine 3-Phosphatidyltransferase, EC 2.7.8.8
   L-Serine + CDP-diacylglycerol <=> CMP + H+ + ps_BS  (cytosol)
   Genes: mpw:MPR_2980

12. L-Serine Ammonia-Lyase, EC 4.2.1.13, 4.3.1.17, 4.3.1.19
   L-Serine => NH3 + Pyruvate  (cytosol)
   Genes: myr:MYRA21_2307 or myr:MYRA21_2106

13. L-Serine Hydro-Lyase (Adding Hydrogen Sulfide, L-Cysteine-Forming), EC 4.2.1.22
   L-Serine + H+ + H2S <=> H2O + L-Cysteine  (cytosol)
   Genes: myr:MYRA21_2090

14. CYSTATHIONINE-BETA-SYNTHASE-RXN, EC 4.2.1.22
   L-Serine + Homocysteine <=> H2O + (2R)-2-azaniumyl-4-{[(2R)-2-azaniumyl-2-carboxylatoethyl]sulfanyl}butanoate  (cytosol)
   Genes: myr:MYRA21_2090

15. ATP:L-homoserine O-phosphotransferase, EC 2.7.1.39
   L-Homoserine + ATP => O-Phospho-L-homoserine + ADP + H+  (cytosol)
   Genes: myr:MYRA21_2671

16. O-Phospho-L-homoserine phospho-lyase (adding water), EC 4.2.3.1, 4.2.99.2
   H2O + O-Phospho-L-homoserine => L-Threonine + Phosphate  (cytosol)
   Genes: amt:Amet_3702 or mpw:MPR_1492

17. L-serine dehydratase, EC 4.3.1.19
   L-Threonine => NH3 + 2-Oxobutyrate  (cytosol)
   Genes: myr:MYRA21_2106

18. Aspartate Kinase, EC 2.7.2.4
   ATP + L-Aspartate <=> 4-Phospho-L-aspartate + ADP  (cytosol)
   Genes: mpw:MPR_0197 or myr:MYRA21_1476 or myr:MYRA21_1960 or mpw:MPR_1490

19. Aspartate-Semialdehyde Dehydrogenase, EC 1.2.1.11
   NADPH + H+ + 4-Phospho-L-aspartate <=> NADP + Phosphate + L-Aspartate4-semialdehyde  (cytosol)
   Genes: mpw:MPR_0267 or kci:CKCE_0405

20. Homoserine Dehydrogenase, EC 1.1.1.3
   NAD + L-Homoserine <=> L-Aspartate4-semialdehyde + NADH + H+  (cytosol)
   Genes: myr:MYRA21_1476 or mpw:MPR_1490

21. Homoserine Dehydrogenase, EC 1.1.1.3
   NADP + L-Homoserine <=> NADPH + H+ + L-Aspartate4-semialdehyde  (cytosol)
   Genes: myr:MYRA21_1476 or mpw:MPR_1490

22. Cystathionine gamma-lyase, EC 4.4.1.1
   Cystathionine + H2O => NH3 + L-Cysteine + 2-Oxobutyrate  (cytosol)
   Genes: myr:MYRA21_1478

23. Phosphoglycerate Dehydrogenase, EC 1.1.1.95
   NAD + 3-Phosphoglycerate <=> 3-Phosphonooxypyruvate + NADH + H+  (cytosol)
   Genes: mpw:MPR_3591 or mpw:MPR_0946

24. 3Php Transaminase, EC 2.6.1.52
   2-Oxoglutarate + phosphoserine <=> L-Glutamate + 3-Phosphonooxypyruvate  (cytosol)
   Genes: mod:AS202_10245

25. N2-acetyl-L-2,4-diaminobutanoate amidohydrolase, EC 3.5.1.-, 3.5.1.125
   (2S)-2-acetamido-4-aminobutanoate + H2O <=> L-2,4-Diaminobutyrate + Acetate  (cytosol)
   Genes: noh:G5V57_02545

26. Creatine amidinohydrolase, EC 3.5.3.3
   Creatine + H2O => Urea + Sarcosine  (cytosol)
   Genes: dva:DAD186_08130

27. SARCOX-RXN, EC 1.5.3.1
   Sarcosine + H2O + O2 => H2O2 + Glycine + Formaldehyde  (cytosol)
   Genes: mtt:Ftrac_0012

Genes: spoa:EQM13_09025, pcat:Pcatena_05720, ebv:F0358_15190, myr:MYRA21_2671, myr:MYRA21_2440, myr:MYRA21_0987, mpw:MPR_0197, myr:MYRA21_1476, myr:MYRA21_1960, mpw:MPR_1490, amt:Amet_3702, mpw:MPR_1492, myr:MYRA21_2296, myr:MYRA21_1478, myr:MYRA21_1372, myr:MYRA21_1371, myr:MYRA21_0258, mpw:MPR_3591, mpw:MPR_0946, myr:MYRA21_2962, myr:MYRA21_0005, mtt:Ftrac_0012, myr:MYRA21_2968, myr:MYRA21_1981, noh:G5V57_02545, mod:AS202_13060, aji:C0Z10_10315, mpw:MPR_0267, kci:CKCE_0405, mpw:MPR_2980, myr:MYRA21_2307, myr:MYRA21_2106, eol:Emtol_3348, mod:AS202_02705, mod:AS202_10245, myr:MYRA21_2090, dva:DAD186_08130